UMP biosynthesis I in Stanieria cyanosphaera
Subsystem of Stanieria-Cyanosphaera (paromita98/RECONSTRUCTION-OF-GENOME-SCALE-METABOLIC-MODEL), a genome-scale metabolic model of Stanieria cyanosphaera. It holds 11 reactions and 5 genes.

1. hydrogen-carbonate:L-glutamine amido-ligase (ADP-forming, carbamate-phosphorylating), EC 6.3.5.5, 2.7.2.9
   H2O + 2 ATP + L-Glutamine + H2CO3 → Phosphate + 2 H+ + 2 ADP + L-Glutamate + Carbamoylphosphate  (cytosol)
   Genes: NC_019748_1_2553218_2556469 and NC_019748_1_364422_365519

2. Carbamoyl-phosphate:L-aspartate carbamoyltransferase, EC 2.1.3.2
   Carbamoylphosphate + L-Aspartate ⇌ Phosphate + H+ + N-Carbamoyl-L-aspartate  (cytosol)

3. (S)-Dihydroorotate amidohydrolase, EC 3.5.2.3
   H2O + S-Dihydroorotate ⇌ H+ + N-Carbamoyl-L-aspartate  (cytosol)
   Genes: NC_019748_1_4794944_4793925

4. rxn07456, EC 6.3.5.5, 2.7.2.9
   NH3 + 2 ATP + H2CO3 → Phosphate + 2 H+ + 2 ADP + Carbamoylphosphate  (cytosol)
   Genes: NC_019748_1_2553218_2556469 and NC_019748_1_364422_365519

5. (S)-dihydroorotate:quinone oxidoreductase, EC 1.3.5.2
   S-Dihydroorotate + Ubiquinone-8 → Orotate + Ubiquinol-8  (cytosol)
   Genes: NC_019748_1_1530365_1531327

6. Orotidine-5'-phosphate:diphosphate phospho-alpha-D-ribosyl-transferase, EC 2.4.2.10
   PRPP + Orotate → PPi + H+ + Orotidylic acid  (cytosol)

7. orotidine-5'-phosphate carboxy-lyase (UMP-forming), EC 4.1.1.23
   H+ + Orotidylic acid → CO2 + UMP  (cytosol)
   Genes: NC_019748_1_3887935_3888612

8. 5-fluorouridine monophosphate:diphosphate phospho-alpha-D-ribosyl-transferase, EC 2.4.2.10
   PRPP + 5-FU → PPi + 5-Fluorouridine monophosphate  (cytosol)

9. dihydroorotate dehydrogenase, EC 1.3.5.2
   S-Dihydroorotate + Menaquinone 7 → Orotate + mql7  (cytosol)
   Genes: NC_019748_1_1530365_1531327

10. dihydroorotate dehydrogenase, EC 1.3.5.2
   S-Dihydroorotate + methylmenaquinone 7 → Orotate + methymenaquinol 7  (cytosol)
   Genes: NC_019748_1_1530365_1531327

11. (S)-dihydroorotate:quinone oxidoreductase, EC 1.3.5.2
   S-Dihydroorotate + Chinone → Orotate + Quinol  (cytosol)
   Genes: NC_019748_1_1530365_1531327

Genes: NC_019748_1_2553218_2556469, NC_019748_1_364422_365519, NC_019748_1_3887935_3888612, NC_019748_1_4794944_4793925, NC_019748_1_1530365_1531327